# Metabolic pathways - Centruroides vittatus (striped bark scorpion) (part 5 of 8)
KEGG pathway cvs01100
Organism: Centruroides vittatus (striped bark scorpion) (Eukaryotes > Animals > other Arthropods > Chelicerates)
Projected from a reference pathway through KEGG orthologs, so not all of it need apply to this organism.
Only part of this genome's gene assignments is listed here.

[Further reactions]
  2-Oxo-3-hydroxy-4-phosphobutanoate <=> O-Phospho-4-hydroxy-L-threonine. O-Phospho-4-hydroxy-L-threonine + 2-Oxoglutarate <=> 2-Oxo-3-hydroxy-4-phosphobutanoate + L-Glutamate (R05085, EC 2.6.1.52). Catalysed by phosphoserine aminotransferase: 136986838.
  Pyridoxine phosphate <=> Pyridoxal phosphate. Pyridoxine phosphate + Oxygen <=> Hydrogen peroxide + Pyridoxal phosphate (R00278, EC 1.4.3.5). Catalysed by pyridoxamine 5'-phosphate oxidase: 136973596.
  Thiamin monophosphate <=> Thiamine. Thiamin monophosphate + H2O <=> Thiamine + Orthophosphate (R02135, EC 3.1.3.2). Catalysed by low molecular weight phosphotyrosine protein phosphatase: 136984050.
  Thiamine <=> Thiamin diphosphate. ATP + Thiamine <=> AMP + Thiamin diphosphate (R00619, EC 2.7.6.2). Catalysed by thiamine pyrophosphokinase: 136971122.
  L-Tryptophan <=> Tryptamine. L-Tryptophan <=> Tryptamine + CO2 (R00685, EC 4.1.1.105, 4.1.1.28). Catalysed by aromatic-L-amino-acid/L-tryptophan decarboxylase: 136979688.
  17alpha-Hydroxypregnenolone <=> 17alpha-Hydroxyprogesterone. 17alpha-Hydroxypregnenolone + NAD+ <=> 17alpha-Hydroxyprogesterone + NADH + H+ (R03327, EC 1.1.1.145, 5.3.3.1). Catalysed by 3beta-hydroxy-Delta5-steroid dehydrogenase / steroid Delta-isomerase: 136985026.
  2-trans,6-trans-Farnesal <=> Farnesoic acid. 2-trans,6-trans-Farnesal + NAD+ + H2O <=> Farnesoic acid + NADH + H+ (R08146, EC 1.2.1.3). Catalysed by aldehyde dehydrogenase (NAD+): 136972287, Aldh.
  Farnesoic acid <=> Methyl farnesoate. Farnesoic acid + S-Adenosyl-L-methionine <=> Methyl farnesoate + S-Adenosyl-L-homocysteine (R08147, EC 2.1.1.325). Catalysed by juvenile hormone-III synthase: 136974201.
  Juvenile hormone III acid <=> Juvenile hormone III. Juvenile hormone III acid + S-Adenosyl-L-methionine <=> Juvenile hormone III + S-Adenosyl-L-homocysteine (R08151, EC 2.1.1.325). Catalysed by juvenile hormone-III synthase: 136974201.
  Pregnenolone <=> Progesterone. Pregnenolone + NAD+ <=> Progesterone + NADH + H+ (R02216, EC 1.1.1.145, 5.3.3.1). Catalysed by 3beta-hydroxy-Delta5-steroid dehydrogenase / steroid Delta-isomerase: 136985026.
  Amylose <=> Starch (R02110, EC 2.4.1.18). Catalysed by 1,4-alpha-glucan branching enzyme: AGBE (136984688).
  L-Threonine <=> 2-Oxobutanoate. L-Threonine <=> 2-Oxobutanoate + Ammonia (R00996, EC 4.3.1.19). Catalysed by threonine dehydratase: Srr; L-serine/L-threonine ammonia-lyase: 136970545.
  L-Tyrosine <=> Tyramine. L-Tyrosine <=> Tyramine + CO2 (R00736, EC 4.1.1.28). Catalysed by aromatic-L-amino-acid/L-tryptophan decarboxylase: 136979688.
  (2R)-3-Sulfolactate <=> 3-Sulfopyruvate. (2R)-3-Sulfolactate + NAD+ <=> 3-Sulfopyruvate + NADH + H+ (R07136, EC 1.1.1.37). Catalysed by malate dehydrogenase: Mdh1; malate dehydrogenase: Mdh2.
  L-Aspartate <=> beta-Alanine. L-Aspartate <=> beta-Alanine + CO2 (R00489, EC 4.1.1.15). Catalysed by glutamate decarboxylase: Gad1.
  Acetoacetate <=> (R)-3-Hydroxybutanoate. (R)-3-Hydroxybutanoate + NAD+ <=> Acetoacetate + NADH + H+ (R01361, EC 1.1.1.30). Catalysed by 3-hydroxybutyrate dehydrogenase: 136969064, 136969498, 136969511, 136978903.
  UDP-glucose <=> Amylose. UDP-glucose + Amylose <=> UDP + Amylose (R00292, EC 2.4.1.11). Catalysed by glycogen synthase: Glys (136970108); glycogenin: 136989139.
  3-Aminopropanal <=> beta-Alanine. 3-Aminopropanal + NAD+ + H2O <=> beta-Alanine + NADH + H+ (R00904, EC 1.2.1.3, 1.2.1.5). Catalysed by aldehyde dehydrogenase (NAD+): 136972287, Aldh; aldehyde dehydrogenase (NAD(P)+): 136989478; aldehyde dehydrogenase family 9 member A1: 136969160; aldehyde dehydrogenase family 7 member A1: Aldh7A1.
  Glycerone <=> Glycerone phosphate. ATP + Glycerone <=> ADP + Glycerone phosphate (R01011, EC 2.7.1.29). Catalysed by triose/dihydroxyacetone kinase / FAD-AMP lyase (cyclizing): 136983657.
  (S)-Malate <=> Pyruvate + CO2. (S)-Malate + NADP+ <=> Pyruvate + CO2 + NADPH + H+ (R00216, EC 1.1.1.40). Catalysed by malate dehydrogenase (oxaloacetate-decarboxylating)(NADP+): 136971807.
  Sulfate <=> Adenylyl sulfate. ATP + Sulfate <=> Diphosphate + Adenylyl sulfate (R00529, EC 2.7.7.4). Catalysed by 3'-phosphoadenosine 5'-phosphosulfate synthase: Papss (136987886).
  Adenylyl sulfate <=> 3'-Phosphoadenylyl sulfate. ATP + Adenylyl sulfate <=> ADP + 3'-Phosphoadenylyl sulfate (R00509, EC 2.7.1.25). Catalysed by 3'-phosphoadenosine 5'-phosphosulfate synthase: Papss.
  alpha-D-Galactose <=> alpha-D-Galactose 1-phosphate. ATP + alpha-D-Galactose <=> ADP + alpha-D-Galactose 1-phosphate (R01092, EC 2.7.1.6). Catalysed by galactokinase: 136969602.
  2,5-Dioxopentanoate <=> 2-Oxoglutarate. 2,5-Dioxopentanoate + NADP+ + H2O <=> 2-Oxoglutarate + NADPH + H+ (R00264, EC 1.2.1.3). Catalysed by aldehyde dehydrogenase (NAD+): 136972287, Aldh.
  Phenylpyruvate <=> L-Phenylalanine. L-Phenylalanine + 2-Oxoglutarate <=> Phenylpyruvate + L-Glutamate (R00694, EC 2.6.1.1). Catalysed by aspartate aminotransferase, cytoplasmic: 136981767, Got1; aspartate aminotransferase, mitochondrial: Got2.
  alpha-D-Glucose 6-phosphate <=> D-Glucose 1-phosphate. D-Glucose 1-phosphate <=> alpha-D-Glucose 6-phosphate (R00959, EC 5.4.2.2). Catalysed by phosphoglucomutase: Pgm1; phosphoglucomutase / phosphopentomutase: Pgm2a (136983344).
  Choline phosphate <=> CDP-choline. CTP + Choline phosphate <=> Diphosphate + CDP-choline (R01890, EC 2.7.7.15). Catalysed by choline-phosphate cytidylyltransferase: 136983251.
  L-Glutamate 5-semialdehyde <=> L-Glutamate. L-Glutamate 5-semialdehyde + NADP+ + H2O <=> L-Glutamate + NADPH + H+ (R13148, EC 1.2.1.88). Catalysed by 1-pyrroline-5-carboxylate dehydrogenase: P5CDh1 (136978573).
  D-Mannose 6-phosphate <=> 3-Deoxy-D-glycero-D-galacto-non-2-ulopyranosonate 9-phosphate. Phosphoenolpyruvate + D-Mannose 6-phosphate + H2O <=> 3-Deoxy-D-glycero-D-galacto-non-2-ulopyranosonate 9-phosphate + Orthophosphate (R11439, EC 2.5.1.132). Catalysed by sialic acid synthase: NANS.
  3-Deoxy-D-glycero-D-galacto-non-2-ulopyranosonate <=> CMP-3-deoxy-D-glycero-D-galacto-non-2-ulopyranosonate. CTP + 3-Deoxy-D-glycero-D-galacto-non-2-ulopyranosonate <=> Diphosphate + CMP-3-deoxy-D-glycero-D-galacto-non-2-ulopyranosonate (R11441, EC 2.7.7.92). Catalysed by N-acylneuraminate/3-deoxy-D-glycero-D-galacto-nononate cytidylyltransferase: Csas.
  UDP-glucuronate <=> UDP-D-xylose. UDP-glucuronate <=> UDP-D-xylose + CO2 (R01384, EC 4.1.1.35). Catalysed by UDP-glucuronate decarboxylase: 136976293.
  myo-Inositol <=> D-Glucuronate. myo-Inositol + Oxygen <=> D-Glucuronate + H2O (R01184, EC 1.13.99.1). Catalysed by inositol oxygenase: 136980292, 136990613.
  N-Acylsphingosine <=> Glucosylceramide. UDP-glucose + N-Acylsphingosine <=> UDP + Glucosylceramide (R01497, EC 2.4.1.80). Catalysed by ceramide glucosyltransferase: GlcT (136970147).
  Betaine aldehyde <=> Betaine. Betaine aldehyde + NAD+ + H2O <=> Betaine + NADH + 2 H+ (R02565, EC 1.2.1.8). Catalysed by aldehyde dehydrogenase family 7 member A1: Aldh7A1.
  Betaine aldehyde <=> Betaine. Betaine aldehyde + NADP+ + H2O <=> Betaine + NADPH + 2 H+ (R02566, EC 1.2.1.8). Catalysed by aldehyde dehydrogenase family 7 member A1: Aldh7A1.
  Lactosylceramide <=> Globotriaosylceramide. UDP-D-galactose + Lactosylceramide <=> UDP + Globotriaosylceramide (R05960, EC 2.4.1.228). Catalysed by lactosylceramide 4-alpha-galactosyltransferase: 136974730, 136989565, 136989573.
  Lc3Cer <=> Paragloboside. UDP-D-galactose + Lc3Cer <=> UDP + Paragloboside (R05977, EC 2.4.1.-). Catalysed by beta-1,4-galactosyltransferase 1: 136972979.
  L-Fucose 1-phosphate <=> GDP-L-fucose. GTP + L-Fucose 1-phosphate <=> Diphosphate + GDP-L-fucose (R01951, EC 2.7.7.30). Catalysed by fucose-1-phosphate guanylyltransferase: 136982282.
  Ubiquinone + NADH + H+ => Ubiquinol + NAD+. Ubiquinone + NADH + H+ + 4 H+ <=> Ubiquinol + NAD+ + 4 H+ (R11945, EC 7.1.1.2). Catalysed by NADH-ubiquinone oxidoreductase chain 1: 136988988; NADH dehydrogenase (ubiquinone) Fe-S protein 1: ND-75 (136974384); NADH dehydrogenase (ubiquinone) Fe-S protein 2: ND-49 (136975384); NADH dehydrogenase (ubiquinone) Fe-S protein 3: ND-30 (136972518); NADH dehydrogenase (ubiquinone) Fe-S protein 7: 136980759; NADH dehydrogenase (ubiquinone) Fe-S protein 8: ND-23 (136983527); NADH dehydrogenase (ubiquinone) flavoprotein 1: 136971281; NADH dehydrogenase (ubiquinone) flavoprotein 2: ND-24 (136969558).
  Ubiquinone + Succinate <=> Ubiquinol + Fumarate (R13223, EC 1.3.5.1). Catalysed by succinate dehydrogenase (ubiquinone) flavoprotein subunit: SdhA; succinate dehydrogenase (ubiquinone) iron-sulfur subunit: 136990326.
  D-Ribose 5-phosphate <=> 5-Phospho-alpha-D-ribose 1-diphosphate. ATP + D-Ribose 5-phosphate <=> AMP + 5-Phospho-alpha-D-ribose 1-diphosphate (R01049, EC 2.7.6.1). Catalysed by ribose-phosphate pyrophosphokinase: 136988733.
  (Glc)3 (GlcNAc)2 (Man)9 (PP-Dol)1 + Protein asparagine <=> Dolichyl diphosphate + (Glc)3 (GlcNAc)2 (Man)9 (Asn)1. Protein asparagine + G00008 <=> Dolichyl diphosphate + G00009 (R05976, EC 2.4.99.18). Catalysed by dolichyl-diphosphooligosaccharide---protein glycosyltransferase: Stt3A (136972328), 136979299; dolichyl-diphosphooligosaccharide---protein glycosyltransferase subunit 1 (ribophorin I): 136969195; dolichyl-diphosphooligosaccharide---protein glycosyltransferase subunit 2 (ribophorin II): OstDelta (136988497); dolichyl-diphosphooligosaccharide---protein glycosyltransferase subunit DDOST/WBP1: Ost48 (136978576).
  ADP + Orthophosphate <=> ATP + H2O. ATP + H2O <=> ADP + Orthophosphate (R00086, EC 3.6.1.15, 3.6.1.5). Catalysed by apyrase: 136984800; nucleoside-triphosphatase: 136981681.
  Malonyl-[acyl-carrier protein] + Hexadecanoyl-[acp] <=> 3-Oxostearoyl-[acp]. Hexadecanoyl-[acp] + Malonyl-[acyl-carrier protein] <=> 3-Oxostearoyl-[acp] + Acyl-carrier protein + CO2 (R07762, EC 2.3.1.179). Catalysed by 3-oxoacyl-[acyl-carrier-protein] synthase II: 136986446.
  Tetradecanoyl-[acp] <=> Tetradecanoic acid. Tetradecanoyl-[acp] + H2O <=> Acyl-carrier protein + Tetradecanoic acid (R08159, EC 3.1.2.14). Catalysed by fatty acid synthase, animal type: FASN1.
  Hexadecanoyl-[acp] <=> Hexadecanoic acid. Hexadecanoyl-[acp] + H2O <=> Acyl-carrier protein + Hexadecanoic acid (R01706, EC 2.3.1.85). Catalysed by fatty acid synthase, animal type: FASN1.
  Hexadecanoic acid <=> Palmitoyl-CoA. Palmitoyl-CoA + H2O <=> CoA + Hexadecanoic acid (R01274, EC 3.1.2.22). Catalysed by palmitoyl-protein thioesterase: Ppt1 (136968202), Ppt2 (136975289).
  Retinol <=> Retinal. Retinol + NAD+ <=> Retinal + NADH + H+ (R02124, EC 1.1.1.1). Catalysed by S-(hydroxymethyl)glutathione dehydrogenase / alcohol dehydrogenase: 136972139.
  Retinol <=> Retinal. Retinol + NADP+ <=> Retinal + NADPH + H+ (R08379, EC 1.1.1.300). Catalysed by dehydrogenase/reductase SDR family member 4: 136975099; retinol dehydrogenase 12: 136982367.
  CoA <=> Acyl-carrier protein. CoA + Apo-[acyl-carrier protein] <=> Adenosine 3',5'-bisphosphate + Acyl-carrier protein (R01625, EC 2.7.8.-). Catalysed by 4'-phosphopantetheinyl transferase: 136969032.
  Acetyl-CoA <=> Malonyl-CoA. Malonyl-CoA <=> Acetyl-CoA + CO2 (R00233, EC 4.1.1.9). Catalysed by malonyl-CoA decarboxylase: 136986652.
  Malonyl-CoA <=> Very-long-chain 3-oxoacyl-CoA. Very-long-chain acyl-CoA + Malonyl-CoA <=> Very-long-chain 3-oxoacyl-CoA + CO2 + CoA (R10825, EC 2.3.1.199). Catalysed by elongation of very long chain fatty acids protein 4: 136983968.
  Acetoacetyl-CoA <=> Acetoacetate. ATP + Acetoacetate + CoA <=> AMP + Diphosphate + Acetoacetyl-CoA (R01357, EC 6.2.1.16). Catalysed by acetoacetyl-CoA synthetase: 136985711.
  Cholesterol <=> Cholesterol sulfate. Cholesterol + Sulfate <=> Cholesterol sulfate + H2O (R08941, EC 3.1.6.2). Catalysed by steryl-sulfatase: 136986907.
  Episterol <=> 5,7,24(28)-Ergostatrienol. Episterol + 2 Ferrocytochrome b5 + Oxygen + 2 H+ <=> 5,7,24(28)-Ergostatrienol + 2 Ferricytochrome b5 + 2 H2O (R07505). Catalysed by Delta7-sterol 5-desaturase: 136970289.
  24-Methylenecholesterol <=> 24-epi-Campesterol. 24-Methylenecholesterol + NADPH + H+ <=> 24-epi-Campesterol + NADP+ (R11096, EC 1.3.1.-). Catalysed by Delta24-sterol reductase: 136969056.
  Carnosine <=> beta-Alanyl-N(pi)-methyl-L-histidine. S-Adenosyl-L-methionine + Carnosine <=> S-Adenosyl-L-homocysteine + beta-Alanyl-N(pi)-methyl-L-histidine (R02144, EC 2.1.1.22). Catalysed by carnosine N-methyltransferase: 136973138.
  beta-Alanine <=> Carnosine. Carnosine + H2O <=> beta-Alanine + L-Histidine (R01166, EC 3.4.13.18). Catalysed by cytosolic nonspecific dipeptidase: Cndp2 (136989878).
  3-Oxopropanoate <=> beta-Alanine. beta-Alanine + 2-Oxoglutarate <=> 3-Oxopropanoate + L-Glutamate (R00908, EC 2.6.1.19). Catalysed by 4-aminobutyrate aminotransferase / (S)-3-amino-2-methylpropionate transaminase: Gabat.
  Propanoyl-CoA <=> (S)-Methylmalonyl-CoA. (S)-Methylmalonyl-CoA <=> Propanoyl-CoA + CO2 (R00923, EC 4.1.1.-). Catalysed by ethylmalonyl-CoA/methylmalonyl-CoA decarboxylase: 136987529.
  Propanoyl-CoA <=> 2-Methylacetoacetyl-CoA. Propanoyl-CoA + Acetyl-CoA <=> CoA + 2-Methylacetoacetyl-CoA (R00927, EC 2.3.1.16). Catalysed by acetyl-CoA acyltransferase 2: yip2; acetyl-CoA acyltransferase: Mtpbeta.
  Propanoyl-CoA <=> Enzyme N6-(S-propyldihydrolipoyl)lysine. Propanoyl-CoA + Enzyme N6-(dihydrolipoyl)lysine <=> CoA + Enzyme N6-(S-propyldihydrolipoyl)lysine (R10998, EC 2.3.1.168). Catalysed by 2-oxoisovalerate dehydrogenase E2 component (dihydrolipoyl transacylase): Dbct.
  L-Glutamate <=> L-Glutamine. L-Glutamine + H2O <=> L-Glutamate + Ammonia (R00256, EC 3.5.1.2, 6.3.5.5). Catalysed by glutaminase: GLS (136971771); carbamoyl-phosphate synthase / aspartate carbamoyltransferase / dihydroorotase: r.
  2-Oxoglutaramate <=> 2-Oxoglutarate. 2-Oxoglutaramate + H2O <=> 2-Oxoglutarate + Ammonia (R00269, EC 3.5.1.3). Catalysed by omega-amidase: 136972373.
  L-Glutamate <=> (S)-1-Pyrroline-5-carboxylate. (S)-1-Pyrroline-5-carboxylate + NAD+ + 2 H2O <=> L-Glutamate + NADH + H+ (R00707, EC 1.2.1.88). Catalysed by 1-pyrroline-5-carboxylate dehydrogenase: P5CDh1.
  2-Oxoglutarate <=> L-Glutamate. L-Glutamate + NAD+ + H2O <=> 2-Oxoglutarate + Ammonia + NADH + H+ (R00243, EC 1.4.1.3). Catalysed by glutamate dehydrogenase (NAD(P)+): Gdh.
  Glycine + 2-Oxoglutarate <=> Glyoxylate + L-Glutamate. Glycine + H2O + Oxygen <=> Glyoxylate + Ammonia + Hydrogen peroxide (R00366, EC 1.4.3.3). Catalysed by D-amino-acid oxidase: Daao2 (136989798).
  Glyoxylate <=> (4R)-4-Hydroxy-2-oxoglutarate. (4R)-4-Hydroxy-2-oxoglutarate <=> Pyruvate + Glyoxylate (R00471, EC 4.1.3.16). Catalysed by 4-hydroxy-2-oxoglutarate aldolase: 136979887.
  (4R)-4-Hydroxy-2-oxoglutarate <=> L-erythro-4-Hydroxyglutamate. L-erythro-4-Hydroxyglutamate + 2-Oxoglutarate <=> (4R)-4-Hydroxy-2-oxoglutarate + L-Glutamate (R05052, EC 2.6.1.1). Catalysed by aspartate aminotransferase, cytoplasmic: 136981767, Got1; aspartate aminotransferase, mitochondrial: Got2.
  L-erythro-4-Hydroxyglutamate <=> L-1-Pyrroline-3-hydroxy-5-carboxylate. L-1-Pyrroline-3-hydroxy-5-carboxylate + NAD+ + 2 H2O <=> L-erythro-4-Hydroxyglutamate + NADH + H+ (R04444, EC 1.2.1.88). Catalysed by 1-pyrroline-5-carboxylate dehydrogenase: P5CDh1.
  L-erythro-4-Hydroxyglutamate <=> L-1-Pyrroline-3-hydroxy-5-carboxylate. L-1-Pyrroline-3-hydroxy-5-carboxylate + NADP+ + 2 H2O <=> L-erythro-4-Hydroxyglutamate + NADPH + H+ (R04445, EC 1.2.1.88). Catalysed by 1-pyrroline-5-carboxylate dehydrogenase: P5CDh1.
  L-erythro-4-Hydroxyglutamate <=> L-4-Hydroxyglutamate semialdehyde. L-erythro-4-Hydroxyglutamate + NADH + H+ <=> L-4-Hydroxyglutamate semialdehyde + NAD+ + H2O (R05051, EC 1.2.1.88). Catalysed by 1-pyrroline-5-carboxylate dehydrogenase: P5CDh1.
  L-Serine + Glyoxylate <=> Glycine + Hydroxypyruvate. L-Serine + Pyruvate <=> Hydroxypyruvate + L-Alanine (R00585, EC 2.6.1.51). Catalysed by alanine-glyoxylate transaminase / serine-glyoxylate transaminase / serine-pyruvate transaminase: Agxt.
  Pyridoxine <=> Pyridoxine phosphate. ATP + Pyridoxine <=> ADP + Pyridoxine phosphate (R01909, EC 2.7.1.35). Catalysed by pyridoxine kinase: Pdxk (136987335).
  Pyridoxine <=> Pyridoxine phosphate. Pyridoxine + Orthophosphate <=> Pyridoxine phosphate + H2O (R01911, EC 3.1.3.74). Catalysed by pyridoxal phosphate phosphatase PHOSPHO2: 136985836.
  Hydroxypyruvate <=> 2-Hydroxy-3-oxopropanoate (R01394, EC 5.3.1.22). Catalysed by hydroxypyruvate isomerase: Gip (136985594).
  Glycine <=> L-2-Amino-3-oxobutanoic acid. Acetyl-CoA + Glycine <=> CoA + L-2-Amino-3-oxobutanoic acid (R00371, EC 2.3.1.29). Catalysed by glycine C-acetyltransferase: Gcat (136984022).
  L-Threonine <=> L-2-Amino-3-oxobutanoic acid. L-Threonine + NAD+ <=> L-2-Amino-3-oxobutanoic acid + NADH + H+ (R01465, EC 1.1.1.103). Catalysed by threonine 3-dehydrogenase: Tdh (136975506).
  D-Aspartate <=> Oxaloacetate. D-Aspartate + H2O + Oxygen <=> Oxaloacetate + Ammonia + Hydrogen peroxide (R00359, EC 1.4.3.1). Catalysed by D-aspartate oxidase: 136970470.
  Acetate <=> Acetyl adenylate. ATP + Acetate <=> Diphosphate + Acetyl adenylate (R00316, EC 6.2.1.1). Catalysed by acetyl-CoA synthetase: 136970637, AcCoAS.
  Acetyl adenylate <=> Acetyl-CoA. Acetyl adenylate + CoA <=> AMP + Acetyl-CoA (R00236, EC 6.2.1.1). Catalysed by acetyl-CoA synthetase: 136970637, AcCoAS.
  Acetaldehyde <=> Acetate. Acetaldehyde + NAD+ + H2O <=> Acetate + NADH + H+ (R00710, EC 1.2.1.3). Catalysed by aldehyde dehydrogenase (NAD+): 136972287, Aldh; aldehyde dehydrogenase family 9 member A1: 136969160; aldehyde dehydrogenase family 7 member A1: Aldh7A1.
  Acetaldehyde <=> Acetate. Acetaldehyde + NADP+ + H2O <=> Acetate + NADPH + H+ (R00711, EC 1.2.1.5). Catalysed by aldehyde dehydrogenase (NAD(P)+): 136989478.
  Pyruvate <=> (R)-Lactate. (R)-Lactate + 2 Ferricytochrome c <=> Pyruvate + 2 Ferrocytochrome c + 2 H+ (R00197, EC 1.1.2.4). Catalysed by D-lactate dehydrogenase (cytochrome): 136989807.
  Pyruvate <=> Acetyl-CoA. Pyruvate + CoA + NAD+ <=> Acetyl-CoA + CO2 + NADH + H+ (R00209, EC 1.2.1.104). Catalysed by pyruvate dehydrogenase E1 component subunit alpha: 136974003; pyruvate dehydrogenase E1 component subunit beta: Pdhb (136968170); dihydrolipoyl dehydrogenase: 136977409; pyruvate dehydrogenase E2 component (dihydrolipoyllysine-residue acetyltransferase): muc (136988608).
  Pyruvate <=> L-Cysteine. L-Cysteine + H2O <=> Hydrogen sulfide + Pyruvate + Ammonia (R00782, EC 4.4.1.1, 4.4.1.13). Catalysed by kynurenine---oxoglutarate transaminase / cysteine-S-conjugate beta-lyase / glutamine---phenylpyruvate transaminase: Kyat; cystathionine gamma-lyase: Cth, 136975653.
  L-Cystine <=> Thiocysteine. L-Cystine + H2O <=> Pyruvate + Ammonia + Thiocysteine (R02408, EC 4.4.1.1, 4.4.1.13). Catalysed by kynurenine---oxoglutarate transaminase / cysteine-S-conjugate beta-lyase / glutamine---phenylpyruvate transaminase: Kyat; cystathionine gamma-lyase: Cth, 136975653.
  L-Cysteate <=> 3-Sulfopyruvate. L-Cysteate + 2-Oxoglutarate <=> 3-Sulfopyruvate + L-Glutamate (R02433, EC 2.6.1.1). Catalysed by aspartate aminotransferase, cytoplasmic: 136981767, Got1; aspartate aminotransferase, mitochondrial: Got2.
  Mercaptopyruvate <=> L-Cysteine. L-Cysteine + 2-Oxoglutarate <=> Mercaptopyruvate + L-Glutamate (R00895, EC 2.6.1.3). Catalysed by cysteine transaminase: Cisd2 (136969967).
  3-Sulfinylpyruvate <=> 3-Sulfino-L-alanine. 3-Sulfino-L-alanine + 2-Oxoglutarate <=> 3-Sulfinylpyruvate + L-Glutamate (R02619, EC 2.6.1.1). Catalysed by aspartate aminotransferase, cytoplasmic: 136981767, Got1; aspartate aminotransferase, mitochondrial: Got2.
  3-Sulfino-L-alanine <=> L-Cysteine. L-Cysteine + Oxygen <=> 3-Sulfino-L-alanine (R00893, EC 1.13.11.20). Catalysed by cysteine dioxygenase: 136988913.
  L-Cysteine + [Enzyme]-cysteine <=> [Enzyme]-S-sulfanylcysteine. [Enzyme]-cysteine + L-Cysteine <=> [Enzyme]-S-sulfanylcysteine + L-Alanine (R07460, EC 2.8.1.7). Catalysed by cysteine desulfurase: 136974673.
  3-Sulfino-L-alanine <=> Hypotaurine. 3-Sulfino-L-alanine <=> Hypotaurine + CO2 (R02466, EC 4.1.1.15). Catalysed by glutamate decarboxylase: Gad1.
  Taurine <=> L-Cysteate. L-Cysteate <=> Taurine + CO2 (R01682, EC 4.1.1.15). Catalysed by glutamate decarboxylase: Gad1.
  Hypotaurine <=> Taurine. Hypotaurine + NADPH + H+ + Oxygen <=> Taurine + NADP+ + H2O (R12959, EC 1.8.1.-). Catalysed by dimethylaniline monooxygenase (N-oxide forming) / hypotaurine monooxygenase: 136971374.
  Mercaptopyruvate <=> L-Cysteine. L-Cysteine + 2-Oxoglutarate <=> Mercaptopyruvate + Glutamate (R00896, EC 2.6.1.1). Catalysed by aspartate aminotransferase, cytoplasmic: 136981767, Got1; aspartate aminotransferase, mitochondrial: Got2.
  Phosphoenolpyruvate <=> Pyruvate. Nucleoside triphosphate + Pyruvate <=> NDP + Phosphoenolpyruvate (R02320, EC 2.7.1.40). Catalysed by pyruvate kinase: 136986809.
  2-Oxoglutarate <=> Succinyl-CoA. 2-Oxoglutarate + CoA + NAD+ <=> Succinyl-CoA + CO2 + NADH + H+ (R08549, EC 1.2.1.105). Catalysed by 2-oxoglutarate dehydrogenase E1 component: Ogdh; dihydrolipoyl dehydrogenase: 136977409; 2-oxoglutarate dehydrogenase E2 component (dihydrolipoamide succinyltransferase): 136969532.
  D-Glutamate <=> D-Glutamine. D-Glutamine + H2O <=> D-Glutamate + Ammonia (R01579, EC 3.5.1.2). Catalysed by glutaminase: GLS.
  Desmosterol <=> Cholesterol. Cholesterol + NADP+ <=> Desmosterol + H+ + NADPH (R01457, EC 1.3.1.72). Catalysed by Delta24-sterol reductase: 136969056.
  7-Dehydrodesmosterol <=> 7-Dehydrocholesterol. 7-Dehydrodesmosterol + NADPH + H+ <=> 7-Dehydrocholesterol + NADP+ (R07507, EC 1.3.1.72). Catalysed by Delta24-sterol reductase: 136969056.
  Lathosterol <=> 5alpha-Cholesta-7,24-dien-3beta-ol. Lathosterol + NADP+ <=> 5alpha-Cholesta-7,24-dien-3beta-ol + NADPH + H+ (R05703, EC 1.3.1.72). Catalysed by Delta24-sterol reductase: 136969056.
  2-Methylpropanoyl-CoA <=> 2-Methylprop-2-enoyl-CoA. 2-Methylpropanoyl-CoA + Acceptor <=> 2-Methylprop-2-enoyl-CoA + Reduced acceptor (R02661, EC 1.3.8.1, 1.3.8.5, 1.3.8.7, 1.3.99.-). Catalysed by butyryl-CoA dehydrogenase: Arc42; acyl-CoA dehydrogenase: Mcad; short-chain 2-methylacyl-CoA dehydrogenase: 136981419; isobutyryl-CoA dehydrogenase: 136981264.
  2-Methylprop-2-enoyl-CoA <=> (S)-3-Hydroxyisobutyryl-CoA. 2-Methylprop-2-enoyl-CoA + H2O <=> (S)-3-Hydroxyisobutyryl-CoA (R04224, EC 4.2.1.17). Catalysed by enoyl-CoA hydratase: 136988902; enoyl-CoA hydratase / long-chain 3-hydroxyacyl-CoA dehydrogenase: Mtpalpha.
  (S)-3-Hydroxyisobutyryl-CoA <=> (S)-3-Hydroxyisobutyrate. (S)-3-Hydroxyisobutyryl-CoA + H2O <=> CoA + (S)-3-Hydroxyisobutyrate (R05064, EC 3.1.2.4). Catalysed by 3-hydroxyisobutyryl-CoA hydrolase: Hibch.
  (S)-3-Hydroxyisobutyrate <=> (S)-Methylmalonate semialdehyde. (S)-3-Hydroxyisobutyrate + NAD+ <=> (S)-Methylmalonate semialdehyde + NADH + H+ (R05066, EC 1.1.1.31). Catalysed by 3-hydroxyisobutyrate dehydrogenase: 136985746.
  (S)-Methylmalonate semialdehyde <=> Propanoyl-CoA. (S)-Methylmalonate semialdehyde + CoA + NAD+ <=> Propanoyl-CoA + CO2 + NADH + H+ (R00935, EC 1.2.1.27). Catalysed by malonate-semialdehyde dehydrogenase (acetylating) / methylmalonate-semialdehyde dehydrogenase: 136975978.
  (S)-Methylmalonate semialdehyde <=> Methylmalonate. (S)-Methylmalonate semialdehyde + NAD+ + H2O <=> Methylmalonate + NADH + H+ (R03869, EC 1.2.1.3). Catalysed by aldehyde dehydrogenase (NAD+): 136972287, Aldh; aldehyde dehydrogenase family 9 member A1: 136969160; aldehyde dehydrogenase family 7 member A1: Aldh7A1.
  (S)-Methylmalonate semialdehyde <=> L-3-Aminoisobutanoate. L-3-Aminoisobutanoate + 2-Oxoglutarate <=> (S)-Methylmalonate semialdehyde + L-Glutamate (R04188, EC 2.6.1.22). Catalysed by 4-aminobutyrate aminotransferase / (S)-3-amino-2-methylpropionate transaminase: Gabat.
  2-Methylpropanoyl-CoA <=> [Dihydrolipoyllysine-residue (2-methylpropanoyl)transferase] S-(2-methylpropanoyl)dihydrolipoyllysine. 2-Methylpropanoyl-CoA + Enzyme N6-(dihydrolipoyl)lysine <=> CoA + [Dihydrolipoyllysine-residue (2-methylpropanoyl)transferase] S-(2-methylpropanoyl)dihydrolipoyllysine (R02662, EC 2.3.1.168). Catalysed by 2-oxoisovalerate dehydrogenase E2 component (dihydrolipoyl transacylase): Dbct.
  (9Z,12Z,15Z)-Octadecatrienoic acid <=> Phosphatidylcholine. Phosphatidylcholine + H2O <=> 1-Acyl-sn-glycero-3-phosphocholine + (9Z,12Z,15Z)-Octadecatrienoic acid (R07859, EC 3.1.1.4). Catalysed by secretory phospholipase A2: GXIVsPLA2 (136968236), 136974271, 136981833, 136983082; cytosolic phospholipase A2: 136990912; calcium-independent phospholipase A2: iPLA2-VIA (136976923).
  Phosphatidylcholine <=> Phosphatidate. Phosphatidylcholine + H2O <=> Phosphatidate + Choline (R01310, EC 3.1.4.4). Catalysed by phospholipase D1/2: Pld (136988318), 136990544; phospholipase D3/4: 136983653.
  Phosphatidylcholine <=> Phosphatidylserine. Phosphatidylcholine + L-Serine <=> Phosphatidylserine + Choline (R07377). Catalysed by phosphatidylserine synthase 1: 136981252.
  Phenylpyruvate <=> 2-Hydroxy-3-phenylpropenoate (R01378, EC 5.3.2.1). Catalysed by phenylpyruvate tautomerase: 136968788.
  Phenylacetic acid <=> Phenylacetaldehyde. Phenylacetaldehyde + NAD+ + H2O <=> Phenylacetic acid + NADH + H+ (R02536, EC 1.2.1.5). Catalysed by aldehyde dehydrogenase (NAD(P)+): 136989478.
  Phenylacetic acid <=> Phenylacetaldehyde. Phenylacetaldehyde + NADP+ + H2O <=> Phenylacetic acid + NADPH + H+ (R02537, EC 1.2.1.5). Catalysed by aldehyde dehydrogenase (NAD(P)+): 136989478.
  L-Phenylalanine <=> Phenethylamine. L-Phenylalanine <=> Phenethylamine + CO2 (R00699, EC 4.1.1.28). Catalysed by aromatic-L-amino-acid/L-tryptophan decarboxylase: 136979688.
  L-Phenylalanine <=> L-Tyrosine. Tetrahydrobiopterin + L-Phenylalanine + Oxygen <=> Dihydrobiopterin + L-Tyrosine + H2O (R01795, EC 1.14.16.1). Catalysed by phenylalanine-4-hydroxylase: Hn (136970374).
  3-(4-Hydroxyphenyl)pyruvate <=> 2-Hydroxy-3-(4-hydroxyphenyl)propenoate (R03342, EC 5.3.2.1). Catalysed by phenylpyruvate tautomerase: 136968788.
  4-Hydroxyphenylacetaldehyde <=> 4-Hydroxyphenylacetate. 4-Hydroxyphenylacetaldehyde + NAD+ + H2O <=> 4-Hydroxyphenylacetate + NADH + H+ (R02695, EC 1.2.1.5). Catalysed by aldehyde dehydrogenase (NAD(P)+): 136989478.
  4-Hydroxyphenylacetaldehyde <=> 4-Hydroxyphenylacetate. 4-Hydroxyphenylacetaldehyde + NADP+ + H2O <=> 4-Hydroxyphenylacetate + NADPH + H+ (R02697, EC 1.2.1.5). Catalysed by aldehyde dehydrogenase (NAD(P)+): 136989478.
  4-Coumaryl alcohol <=> p-Hydroxyphenyl lignin (R04007, EC 1.11.1.7). Catalysed by peroxiredoxin 6: Prx6a (136979680).
  Coniferyl alcohol <=> Guaiacyl lignin (R02596, EC 1.11.1.7). Catalysed by peroxiredoxin 6: Prx6a.
  Sinapyl alcohol <=> Syringyl lignin (R03919, EC 1.11.1.7). Catalysed by peroxiredoxin 6: Prx6a.
  GMP <=> GDP. GDP + H2O <=> GMP + Orthophosphate (R00328, EC 3.6.1.5, 3.6.1.6). Catalysed by apyrase: 136984800; ectonucleoside triphosphate diphosphohydrolase 5/6: 136983670; soluble calcium-activated nucleotidase 1: 136984109; ectonucleoside triphosphate diphosphohydrolase 4: 136986060.
  GDP <=> GTP. GTP + H2O <=> GDP + Orthophosphate (R00335, EC 3.6.1.5). Catalysed by apyrase: 136984800.
  Guanosine 3'-diphosphate 5'-triphosphate <=> Guanosine 3',5'-bis(diphosphate). Guanosine 3'-diphosphate 5'-triphosphate + H2O <=> Guanosine 3',5'-bis(diphosphate) + Orthophosphate (R03409, EC 3.6.1.11). Catalysed by exopolyphosphatase: pn (136980441).
  Guanosine 3',5'-bis(diphosphate) <=> GDP. Guanosine 3',5'-bis(diphosphate) + H2O <=> GDP + Diphosphate (R00336, EC 3.1.7.2). Catalysed by guanosine-3',5'-bis(diphosphate) 3'-pyrophosphohydrolase: Mesh1 (136983436).
  GDP <=> GTP. GTP + Pyruvate <=> GDP + Phosphoenolpyruvate (R00430, EC 2.7.1.40). Catalysed by pyruvate kinase: 136986809.
  GTP <=> 3',5'-Cyclic GMP. GTP <=> 3',5'-Cyclic GMP + Diphosphate (R00434, EC 4.6.1.1, 4.6.1.2). Catalysed by adenylate cyclase: 136973511; guanylate cyclase, other: 136968635, 136977192, 136977466, 136979430, 136989242; adenylate cyclase 1: 136985683; adenylate cyclase 3: Ac3 (136990679); adenylate cyclase 5: 136974092; adenylate cyclase 9: Ac13E (136982231); guanylate cyclase soluble subunit beta: Gycbeta100B (136981739); guanylate cyclase 2F: 136968652; atrial natriuretic peptide receptor 1: 136980822, 136981173.
  3',5'-Cyclic GMP <=> GMP. 3',5'-Cyclic GMP + H2O <=> GMP (R01234, EC 3.1.4.17, 3.1.4.35). Catalysed by dual 3',5'-cyclic-AMP and -GMP phosphodiesterase 11: 136979675, 136983414; calcium/calmodulin-dependent 3',5'-cyclic nucleotide phosphodiesterase: 136977287; retinal rod rhodopsin-sensitive cGMP 3',5'-cyclic phosphodiesterase subunit delta: PrBP (136978568); cGMP-specific 3',5'-cyclic phosphodiesterase, invertebrate: 136979882; cGMP-dependent 3',5'-cyclic phosphodiesterase: 136985250; cAMP and cAMP-inhibited cGMP 3',5'-cyclic phosphodiesterase 10: 136970100, 136988434; cGMP-inhibited 3',5'-cyclic phosphodiesterase A: 136988336.
  Xanthosine 5'-phosphate <=> Xanthosine. Xanthosine 5'-phosphate + H2O <=> Xanthosine + Orthophosphate (R02719, EC 3.1.3.5). Catalysed by 5'-nucleotidase: 136969800; 5'-nucleotidase: 136990766.
  Xanthosine <=> Xanthine. Xanthosine + Orthophosphate <=> Xanthine + alpha-D-Ribose 1-phosphate (R02297, EC 2.4.2.1). Catalysed by purine-nucleoside phosphorylase: 136989538.
  dGTP <=> dGMP. dGTP + H2O <=> dGMP + Diphosphate (R01855, EC 3.6.1.-). Catalysed by XTP/dITP diphosphohydrolase: 136975120.
  Deoxyguanosine <=> dGMP. dGMP + H2O <=> Deoxyguanosine + Orthophosphate (R01968, EC 3.1.3.5, 3.1.3.89). Catalysed by 5'-nucleotidase: 136969800; 5'-deoxynucleotidase: 136968567; 5'-nucleotidase: 136990766.
  Deoxyguanosine <=> Guanine. Deoxyguanosine + Orthophosphate <=> Guanine + 2-Deoxy-D-ribose 1-phosphate (R01969, EC 2.4.2.1). Catalysed by purine-nucleoside phosphorylase: 136989538.
  Dihydrofolate <=> Folate. Dihydrofolate + NAD+ <=> Folate + NADH + H+ (R02235, EC 1.5.1.3). Catalysed by dihydrofolate reductase: Dhfr.
  Folate <=> Tetrahydrofolate. Tetrahydrofolate + 2 NAD+ <=> Folate + 2 NADH + 2 H+ (R00937, EC 1.5.1.3). Catalysed by dihydrofolate reductase: Dhfr.
  Tetrahydrofolate <=> 10-Formyltetrahydrofolate. 10-Formyltetrahydrofolate + NADP+ + H2O <=> Tetrahydrofolate + CO2 + NADPH + H+ (R00941, EC 1.5.1.6). Catalysed by formyltetrahydrofolate dehydrogenase: 136979986.
  5,10-Methylenetetrahydrofolate <=> 5-Methyltetrahydrofolate. 5-Methyltetrahydrofolate + NADP+ <=> 5,10-Methylenetetrahydrofolate + NADPH + H+ (R01224, EC 1.5.1.53). Catalysed by methylenetetrahydrofolate reductase (NADPH): 136977030.
  Tetrahydrofolate <=> Folinic acid. Folinic acid + L-Glutamate <=> Tetrahydrofolate + N-Formyl-L-glutamate (R03189, EC 2.1.2.5). Catalysed by glutamate formiminotransferase / formiminotetrahydrofolate cyclodeaminase: 136989588.
  Folinic acid <=> 5,10-Methenyltetrahydrofolate. ATP + Folinic acid + H+ <=> ADP + Orthophosphate + 5,10-Methenyltetrahydrofolate (R02301, EC 6.3.3.2). Catalysed by 5-formyltetrahydrofolate cyclo-ligase: Mthfs (136980073).
  5,10-Methenyltetrahydrofolate <=> 5-Formiminotetrahydrofolate. 5-Formiminotetrahydrofolate + H+ <=> 5,10-Methenyltetrahydrofolate + Ammonia (R02302, EC 4.3.1.4). Catalysed by glutamate formiminotransferase / formiminotetrahydrofolate cyclodeaminase: 136989588.
  Tetrahydrofolate <=> 10-Formyltetrahydrofolate. L-Methionyl-tRNA + 10-Formyltetrahydrofolate <=> Tetrahydrofolate + N-Formylmethionyl-tRNA (R03940, EC 2.1.2.9). Catalysed by methionyl-tRNA formyltransferase: 136972064.
  Tetrahydrofolate <=> 5,10-Methenyltetrahydrofolate. 5'-Phosphoribosylglycinamide + 5,10-Methenyltetrahydrofolate + H2O <=> 5'-Phosphoribosyl-N-formylglycinamide + Tetrahydrofolate (R04326, EC 2.1.2.2). Catalysed by phosphoribosylamine--glycine ligase / phosphoribosylglycinamide formyltransferase / phosphoribosylformylglycinamidine cyclo-ligase: Gart.
  Folate <=> Tetrahydrofolate. Tetrahydrofolate + 2 NADP+ <=> Folate + 2 NADPH + 2 H+ (R00940, EC 1.5.1.3). Catalysed by dihydrofolate reductase: Dhfr.
  Dihydrofolate <=> Folate. Dihydrofolate + NADP+ <=> Folate + NADPH + H+ (R02236, EC 1.5.1.3). Catalysed by dihydrofolate reductase: Dhfr.
  Methanethiol <=> Hydrogen sulfide. Methanethiol + Oxygen + H2O <=> Hydrogen sulfide + Formaldehyde + Hydrogen peroxide (R01851, EC 1.8.3.4). Catalysed by methanethiol oxidase: 136968172.
  ADP <=> AMP. ADP + H2O <=> AMP + Orthophosphate (R00122, EC 3.6.1.5). Catalysed by apyrase: 136984800.
  AMP <=> Adenosine. ATP + Adenosine <=> ADP + AMP (R00185, EC 2.7.1.20). Catalysed by adenosine kinase: Adk2 (136986410).
  Adenosine <=> Adenine. Adenosine + Orthophosphate <=> Adenine + alpha-D-Ribose 1-phosphate (R01561, EC 2.4.2.1). Catalysed by purine-nucleoside phosphorylase: 136989538.
